One subsystem of Treponema_bryantii_NK4A124_[TrebryNK4A124_FD]-draft (thh32/MiMiC2), a genome-scale metabolic model of Treponema bryantii NK4A124: 7 reactions and 1 gene.

1. L-Aspartate:2-oxoglutarate aminotransferase, EC 2.6.1.1
   2-Oxoglutarate + L-Aspartate ⇌ L-Glutamate + Oxaloacetate  (cytosol)
   Genes: scaffold00004_81710_80571

2. L-Phenylalanine:2-oxoglutarate aminotransferase, EC 2.6.1.1, 2.6.1.57, 2.6.1.27
   2-Oxoglutarate + L-Phenylalanine ⇌ L-Glutamate + Phenylpyruvate  (cytosol)
   Genes: scaffold00004_81710_80571

3. L-Tyrosine:2-oxoglutarate aminotransferase, EC 2.6.1.1
   2-Oxoglutarate + L-Tyrosine ⇌ L-Glutamate + p-hydroxyphenylpyruvate  (cytosol)
   Genes: scaffold00004_81710_80571

4. L-Cysteine:2-oxoglutarate aminotransferase, EC 2.6.1.1
   2-Oxoglutarate + L-Cysteine ⇌ L-Glutamate + Mercaptopyruvate  (cytosol)
   Genes: scaffold00004_81710_80571

5. L-Cysteate:2-oxoglutarate aminotransferase, EC 2.6.1.1
   2-Oxoglutarate + L-Cysteate ⇌ L-Glutamate + 3-Sulfopyruvate  (cytosol)
   Genes: scaffold00004_81710_80571

6. 3-Sulfino-L-alanine:2-oxoglutarate aminotransferase, EC 2.6.1.1
   2-Oxoglutarate + 3-Sulfinoalanine ⇌ L-Glutamate + 3-Sulfinopyruvate  (cytosol)
   Genes: scaffold00004_81710_80571

7. L-erythro-4-Hydroxyglutamate:2-oxoglutarate aminotransferase, EC 2.6.1.1
   2-Oxoglutarate + (2S,4R)-2-amino-4-hydroxypentanedioate ⇌ L-Glutamate + (2R)-2-hydroxy-4-oxopentanedioate  (cytosol)
   Genes: scaffold00004_81710_80571

Subsystem: sulfolactate degradation III